Drug metabolism in Enterococcus faecium VRE 13
Subsystem of AGORA2 Enterococcus faecium VRE 13, a genome-scale metabolic model of Enterococcus faecium VRE 13, version 2.01. It holds 4 reactions and 2 genes.

- Chloramphenicol + H+ + NADPH <=> H2O + NADP+ + Nitrosochloramphenicol in the cytosol. Chloramphenicol Microbiota nitroreduction, encoded by 1157474.3.661.peg.
- Clonazepam + 3 H+ + 3 NADPH <=> 7-Aminoclonazepam + 2 H2O + 3 NADP+ in the cytosol. Clonazepam Microbiota nitroreduction, encoded by 1157474.3.661.peg.
- Gemcitabine + H2O + H+ => 2,2-Difluorodeoxyuridine + Ammonium in the cytosol. Cytidine Deaminase (Gemcitabine), encoded by 1157474.3.60.peg.
- 3 H+ + 3 NADPH + Nitrazepam, Benzalin, Neozepam <=> 7-Amino Nitrozepam + 2 H2O + 3 NADP+ in the cytosol. Nitrazepam Microbiota nitroreduction, encoded by 1157474.3.661.peg.